Pantoea.dispersa_20_model (LanCong07/maize): Citric Acid Cycle
Organism: Pantoea dispersa
4 reactions and 1 gene.
The model file names no subsystems; reactions are grouped by the subsystem or pathway that their identifiers have in BiGG, VMH, KEGG or MetaCyc, so a group may be only a fragment of its pathway.

1. 2-Oxogluterate dehydrogenase (AKGDH), EC 1.2.1.52, 1.2.4.2, 1.8.1.4, 2.3.1.61
   2-Oxoglutarate + CoA + NAD+ -> CO2 + NADH + Succinyl-CoA  (cytosol)
   Genes: bin2_fa_16
   Rhea 27786, 27787; KEGG R08549; MetaNetX MNXR95655

2. Succinyl-CoA synthetase (ADP-forming) (SUCOAS), EC 6.2.1.5
   ATP + CoA + Succinate <-> ADP + Phosphate + Succinyl-CoA  (cytosol)
   Rhea 17661, 17662; KEGG R00405; MetaNetX MNXR104635

3. Fumarate reductase (FRD2)
   Fumarate + Menaquinol 8 -> Menaquinone 8 + Succinate  (cytosol)
   Rhea 29215, 29216; MetaNetX MNXR99637

4. Fumarase (FUM), EC 4.2.1.2
   Fumarate + H2O <-> L-Malate  (cytosol)
   Rhea 12460, 12461; KEGG R01082; MetaNetX MNXR99705